# Metabolic pathways - Nicotiana tabacum (common tobacco) (part 10 of 15)
KEGG pathway nta01100
Organism: Nicotiana tabacum (common tobacco) (Eukaryotes > Plants > Eudicots > Nightshade family)
Derived from the reference map by orthology, which does not show that the pathway is active here.

## Further reactions
2-Methylpropanoyl-CoA <=> [Dihydrolipoyllysine-residue (2-methylpropanoyl)transferase] S-(2-methylpropanoyl)dihydrolipoyllysine. 2-Methylpropanoyl-CoA + Enzyme N6-(dihydrolipoyl)lysine <=> CoA + [Dihydrolipoyllysine-residue (2-methylpropanoyl)transferase] S-(2-methylpropanoyl)dihydrolipoyllysine (R02662, EC 2.3.1.168). Catalysed by 2-oxoisovalerate dehydrogenase E2 component (dihydrolipoyl transacylase): 107783079, 107820956.
(6E)-8-Methylnon-6-enoyl-CoA + Vanillylamine <=> Capsaicin. (6E)-8-Methylnon-6-enoyl-CoA + Vanillylamine <=> Capsaicin + CoA (R12626, EC 2.3.2.35). Catalysed by capsaicin synthase: 107792171.
(9Z,12Z,15Z)-Octadecatrienoic acid <=> Phosphatidylcholine. Phosphatidylcholine + H2O <=> 1-Acyl-sn-glycero-3-phosphocholine + (9Z,12Z,15Z)-Octadecatrienoic acid (R07859, EC 3.1.1.4). Catalysed by secretory phospholipase A2: 107799736, t2pla2 (107816804); TAG lipase / steryl ester hydrolase / phospholipase A2 / LPA acyltransferase: 107776305, 107786500, 107786666, 107807884.
Phosphatidylcholine <=> Phosphatidate. Phosphatidylcholine + H2O <=> Phosphatidate + Choline (R01310, EC 3.1.4.4). Catalysed by phospholipase D1/2: 107759472, 107760012, 107761687, 107763913, 107764167, 107772442, 107774768, 107775273, PLD1 (107779725), 107779964, 107780369, 107780633, 107780667, 107782014, 107785085, 107788090, 107790413, 107790804, 107791498, 107792301, 107802388, 107805287, 107811438, 107812789, 107816342, 107817599, 107818230, 107820441, 107820864, 107824503; phospholipase D3/4: 107775107, 107812157.
(9Z,12Z,15Z)-Octadecatrienoic acid <=> Phosphatidylcholine. Phosphatidylcholine + H2O <=> 2-Acyl-sn-glycero-3-phosphocholine + (9Z,12Z,15Z)-Octadecatrienoic acid (R07860, EC 3.1.1.32). Catalysed by phospholipase A1: 107759678, 107762056, 107764138, 107800168, 107808921, 107817287, 142161830; phospholipase A1: 107769121, 107783961, 107813979.
Phenylpyruvate <=> 2-Hydroxyphenylacetate. Phenylpyruvate + Oxygen <=> 2-Hydroxyphenylacetate + CO2 (R01372, EC 1.13.11.27). Catalysed by 4-hydroxyphenylpyruvate dioxygenase: 107774621, 107832751.
Phenylpyruvate <=> 2-Hydroxy-3-phenylpropenoate (R01378, EC 5.3.2.1). Catalysed by phenylpyruvate tautomerase: 107762576, 107771315, 107775000, 107788402, 107816944.
2-Phenylacetamide <=> Phenylacetic acid. 2-Phenylacetamide + H2O <=> Phenylacetic acid + Ammonia (R02540, EC 3.5.1.4). Catalysed by amidase: 107764789, NtAMI1 (107776547), 107776593, 107781388, 107786448, 107805655, 107807935, 107814976, 107824054, 107824055.
3-Fumarylpyruvate <=> Fumarate + Pyruvate. 3-Fumarylpyruvate + H2O <=> Fumarate + Pyruvate (R01085, EC 3.7.1.5). Catalysed by acylpyruvate hydrolase: 107804611, 107807241, 107812056.
L-Phenylalanine <=> Phenethylamine. L-Phenylalanine <=> Phenethylamine + CO2 (R00699, EC 4.1.1.28, 4.1.1.53). Catalysed by aromatic-L-amino-acid/L-tryptophan decarboxylase: 107788484, 107792430, 107816983, 107821692; phenylalanine decarboxylase: hdc (107760316), 107768931, 107789682, 107795329, 107800126, 107800924, 107804556, 107809914, 107812155.
L-Tyrosine + 3,4-Dihydroxy-L-phenylalanine <=> Dopaquinone. 3,4-Dihydroxy-L-phenylalanine + L-Tyrosine + Oxygen <=> Dopaquinone + 3,4-Dihydroxy-L-phenylalanine + H2O (R02078, EC 1.10.3.1). Catalysed by polyphenol oxidase: 107760231, 107767076, 107773093, 107780127, 107786520, 107787563, 107789348, 107802629, 107805360, 107810500, 107810501, 107811292, 107824883.
3-(4-Hydroxyphenyl)pyruvate <=> 2-Hydroxy-3-(4-hydroxyphenyl)propenoate (R03342, EC 5.3.2.1). Catalysed by phenylpyruvate tautomerase: 107762576, 107771315, 107775000, 107788402, 107816944.
Mandelonitrile <=> Hydrogen cyanide. Mandelonitrile <=> Hydrogen cyanide + Benzaldehyde (R01767, EC 4.1.2.10). Catalysed by (R)-mandelonitrile lyase: 107771021, 107780107.
Mandelonitrile <=> Prunasin. Prunasin + H2O <=> Mandelonitrile + D-Glucose (R02558, EC 3.2.1.21). Catalysed by beta-glucosidase: 107769355, 107770347, 107777928, 107778887, 107796135, 107798023, 107803283, 107812453, 107816558; beta-glucosidase: 107759116, 107765532, 107765533, 107774577, 107780083, 107780085, 107782809, 107782964, 107783011, 107784216, 107785592, 107786397, 107794849, 107798662, 107810546, 107810849, 107817549, 107819408, 107821430, 107821815, 107822434; beta-glucosidase: 107762201, 107766388, 107769686, 107776431, 107778511, 107778519, 107781911, 107783665, 107790445, 107794260, 107797996, 107802083, 107802093, 107811992, 107811995, 107813087, 107830168, 107830217, 107830730, 107832842.
Prunasin <=> Amygdalin. Prunasin + D-Glucose <=> Amygdalin + H2O (R02985, EC 3.2.1.21). Catalysed by beta-glucosidase: 107769355, 107770347, 107777928, 107778887, 107796135, 107798023, 107803283, 107812453, 107816558; beta-glucosidase: 107759116, 107765532, 107765533, 107774577, 107780083, 107780085, 107782809, 107782964, 107783011, 107784216, 107785592, 107786397, 107794849, 107798662, 107810546, 107810849, 107817549, 107819408, 107821430, 107821815, 107822434; beta-glucosidase: 107762201, 107766388, 107769686, 107776431, 107778511, 107778519, 107781911, 107783665, 107790445, 107794260, 107797996, 107802083, 107802093, 107811992, 107811995, 107813087, 107830168, 107830217, 107830730, 107832842.
L-Phenylalanine <=> Phenylacetaldehyde. L-Phenylalanine + Oxygen + H2O <=> Phenylacetaldehyde + CO2 + Ammonia + Hydrogen peroxide (R11918, EC 4.1.1.109). Catalysed by phenylacetaldehyde synthase: 107774317, 107824118.
Caffeate <=> Caffeoyl-CoA. ATP + Caffeate + CoA <=> AMP + Diphosphate + Caffeoyl-CoA (R01943, EC 6.2.1.12). Catalysed by 4-coumarate--CoA ligase: 107761111, 107761282, 107766072, 107767884, 107769758, 107785405, 107787414, 107790326, 107793030, 4CL2, 107797035, 107798422, 4CL1, 107803813, 107803965, 107810554, 107814113, 107815751, 107824957, 107826655, 107831218.
Caffeoyl-CoA <=> Eriodictyol chalcone. Caffeoyl-CoA + 3 Malonyl-CoA <=> Eriodictyol chalcone + 4 CoA + 3 CO2 (R07988, EC 2.3.1.74). Catalysed by chalcone synthase: 107801263, 107801774, 107809744, 107813425, 107813613, 107826422, 107832236.
Eriodictyol <=> Taxifolin. Eriodictyol + 2-Oxoglutarate + Oxygen <=> Taxifolin + Succinate + CO2 (R03640, EC 1.14.11.9). Catalysed by naringenin 3-dioxygenase: F3H, 107806462.
Taxifolin <=> Quercetin. Taxifolin + 2-Oxoglutarate + Oxygen <=> Quercetin + Succinate + CO2 + H2O (R02160, EC 1.14.20.6). Catalysed by flavonol synthase: FLS1 (107794305), NtFLS (107814657).
Isoquercitrin <=> Rutin. Isoquercitrin + UDP-L-rhamnose <=> Rutin + UDP (R04900, EC 2.4.1.159). Catalysed by flavonol-3-O-glucoside L-rhamnosyltransferase: 107767212, 107781522, 107831042.
Quercetin <=> Isoquercitrin. Isoquercitrin + H2O <=> Quercetin + beta-D-Glucose (R13065, EC 3.2.1.21). Catalysed by beta-glucosidase: 107759116, 107765532, 107765533, 107774577, 107780083, 107780085, 107782809, 107782964, 107783011, 107784216, 107785592, 107786397, 107794849, 107798662, 107810546, 107810849, 107817549, 107819408, 107821430, 107821815, 107822434; beta-glucosidase: 107762201, 107766388, 107769686, 107776431, 107778511, 107778519, 107781911, 107783665, 107790445, 107794260, 107797996, 107802083, 107802093, 107811992, 107811995, 107813087, 107830168, 107830217, 107830730, 107832842.
Taxifolin <=> Dihydrokaempferol. Dihydrokaempferol + [Reduced NADPH---hemoprotein reductase] + Oxygen <=> Taxifolin + [Oxidized NADPH---hemoprotein reductase] + H2O (R03124, EC 1.14.14.82). Catalysed by flavonoid 3'-monooxygenase: F3'H (107773493), F3'H1 (107795677).
Dihydrokaempferol <=> cis-3,4-Leucopelargonidin. cis-3,4-Leucopelargonidin + 2-Oxoglutarate + Oxygen <=> Dihydrokaempferol + Succinate + CO2 + H2O (R06540, EC 1.14.20.4). Catalysed by anthocyanidin synthase: ANS2, ANS1.
Caffeate <=> Ferulate. S-Adenosyl-L-methionine + Caffeate <=> S-Adenosyl-L-homocysteine + Ferulate (R03366, EC 2.1.1.68). Catalysed by caffeic acid 3-O-methyltransferase / acetylserotonin O-methyltransferase / flavone 3'-O-methyltransferase: 107781704, 107786249, 107788038, 107793948, OMT, 107808034, 107809583, 142176773.
Ferulate <=> Feruloyl-CoA. ATP + Ferulate + CoA <=> AMP + Diphosphate + Feruloyl-CoA (R02194, EC 6.2.1.12). Catalysed by 4-coumarate--CoA ligase: 107761111, 107761282, 107766072, 107767884, 107769758, 107785405, 107787414, 107790326, 107793030, 4CL2, 107797035, 107798422, 4CL1, 107803813, 107803965, 107810554, 107814113, 107815751, 107824957, 107826655, 107831218.
4-Hydroxy-3-methoxy-benzaldehyde <=> Vanillylamine. 4-Hydroxy-3-methoxy-benzaldehyde + L-Alanine <=> Vanillylamine + Pyruvate (R12622, EC 2.6.1.119). Catalysed by vanillin aminotransferase: 107759660.
5-Hydroxyferuloyl-CoA <=> 5-Hydroxyconiferaldehyde. 5-Hydroxyferuloyl-CoA + NADPH + H+ <=> 5-Hydroxyconiferaldehyde + CoA + NADP+ (R06569, EC 1.2.1.44). Catalysed by cinnamoyl-CoA reductase: 107767921, 107768715, 107815050, 107816628.
5-Hydroxyferuloyl-CoA <=> Sinapoyl-CoA. 5-Hydroxyferuloyl-CoA + S-Adenosyl-L-methionine <=> Sinapoyl-CoA + S-Adenosyl-L-homocysteine (R06578, EC 2.1.1.104). Catalysed by caffeoyl-CoA O-methyltransferase: CCOAOMT5, 107772621, 107779684, CCOAOMT1, CCOAOMT4, CCOAOMT3, CCOAOMT2, 107792528, 107793671, 107795104, 107797097, 107799225, CCOAOMT6, 107815492, 107826706, 107832128.
Sinapoyl-CoA <=> Sinapoyl aldehyde. Sinapoyl aldehyde + CoA + NADP+ <=> Sinapoyl-CoA + NADPH + H+ (R02220, EC 1.2.1.44). Catalysed by cinnamoyl-CoA reductase: 107767921, 107768715, 107815050, 107816628.
Ferulate <=> 5-Hydroxyferulic acid. Ferulate + NADPH + H+ + Oxygen <=> 5-Hydroxyferulic acid + NADP+ + H2O (R07440, EC 1.14.13.-). Catalysed by ferulate-5-hydroxylase: 107792945, CYP84A14v1, 107800782, 107811350.
5-Hydroxyferulic acid <=> Sinapate. S-Adenosyl-L-methionine + 5-Hydroxyferulic acid <=> S-Adenosyl-L-homocysteine + Sinapate (R02379, EC 2.1.1.68). Catalysed by caffeic acid 3-O-methyltransferase / acetylserotonin O-methyltransferase / flavone 3'-O-methyltransferase: 107781704, 107786249, 107788038, 107793948, OMT, 107808034, 107809583, 142176773.
Sinapate <=> Sinapoyl-CoA. ATP + Sinapate + CoA <=> AMP + Diphosphate + Sinapoyl-CoA (R02221, EC 6.2.1.12). Catalysed by 4-coumarate--CoA ligase: 107761111, 107761282, 107766072, 107767884, 107769758, 107785405, 107787414, 107790326, 107793030, 4CL2, 107797035, 107798422, 4CL1, 107803813, 107803965, 107810554, 107814113, 107815751, 107824957, 107826655, 107831218.
5-Hydroxyferulic acid <=> 5-Hydroxyferuloyl-CoA. 5-Hydroxyferulic acid + CoA + ATP <=> 5-Hydroxyferuloyl-CoA + AMP + Diphosphate (R06583, EC 6.2.1.12). Catalysed by 4-coumarate--CoA ligase: 107761111, 107761282, 107766072, 107767884, 107769758, 107785405, 107787414, 107790326, 107793030, 4CL2, 107797035, 107798422, 4CL1, 107803813, 107803965, 107810554, 107814113, 107815751, 107824957, 107826655, 107831218.
4-Coumaryl alcohol <=> p-Hydroxyphenyl lignin (R04007, EC 1.11.1.7). Catalysed by peroxidase: 107758994, 107759554, 107759988, 107760781, 107760860, 107761201, 107761202, 107761204, 107761316, 107761359, 107762405, 107762615, NtPOX2 (107762727), 107762756, 107763371, 107765489, 107765515, 107765849, 107765883, 107766025, 107766070, 107766775, 107766849, 107767061, 107767062, 107767275, 107767292, 107767390, 107767816, 107768198, 107768677, 107768891, 107769001, 107769244, 107770279, 107770624, 107770743, 107770948, 107770988, 107771165, 107772308, 107772390, 107772520, peroxidase (107773042), 107774173, 107775196, 107775490, 107776183, 107776189, 107776268, 107776270, 107776863, 107776899, 107777026, 107777164, 107777207, 107777216, 107777482, 107777661, 107778124, 107778928, 107778977, 107779527, 107779768, 107779962, 107780913, 107781143, PER4-9 (107782784), 107782876, 107782926, 107782985, 107783272, 107784126, 107784462, 107784515, 107784680, 107785114, 107785292, 107785744, 107786050, 107786414, 107786793, 107786855, 107787136, 107787258, 107787308, peroxidase (107788452), 107790005, 107790131, 107790346, 107791473, 107792316, 107792574, 107792575, 107793261, 107793453, 107793463, 107793661, 107793665, 107793805, 107793895, 107794019, 107794273, 107794292, 107794446, 107794678, 107794830, 107794907, 107795596, 107795909, 107796070, 107796071, 107796073, 107796338, 107796640, 107796839, 107797534, 107797651, 107797731, 107798000, 107798103, 107799209, 107799807, 107800469, 107800743, 107801381, 107801566, 107802038, peroxidase (107803841), 107804029, 107804614, 107804632, 107804876, 107805162, 107806372, 107806425, 107807056, 107807567, 107807967, 107808758, PER9-6 (107808759), 107808890, 107808896, 107809480, 107809481, 107810284, 107810395, 107810411, 107810671, 107812376, 107812817, 107813617, 107813838, 107814038, 107814106, 107814252, 107815344, 107815364, 107816323, 107816368, NtPOX1 (107816453), 107817021, 107818912, 107819395, 107819914, 107820136, 107820307, 107820554, 107821295, 107821570, 107822686, 107822799, 107823423, 107823597, 107823843, 107824082, 107824314, peroxidase (107825099), 107825319, 107826273, 107826400, 107826401, 107826490, 107827231, 107828945, 107828946, 107829648, 107829870, 107830366, TOPA (107830487), 107830975, 107831769, 107831771, 107831772, 107831773, 107831775, 107831776, 107831777, 107832240, 142161820, 142166576, 142168416, 142168417, 142170394, 142170591, 142171363, 142171367, 142177463, 142177484, 142177485, 142177486, 142177492, 142177493, 142178995, 142180245, 142181273, 142181274, 142181275; peroxiredoxin 6: 107810138, 107823604.
5-O-Caffeoylshikimic acid <=> Caffeate. 5-O-Caffeoylshikimic acid + H2O <=> Caffeate + Shikimate (R10701, EC 3.1.1.-). Catalysed by caffeoylshikimate esterase: 107763741, 107768371, 107779568, 107780491, 107792922, 107794595, 107815121, 107825176, 107828263.
Coniferyl alcohol <=> Guaiacyl lignin (R02596, EC 1.11.1.7). Catalysed by peroxidase: 107758994, 107759554, 107759988, 107760781, 107760860, 107761201, 107761202, 107761204, 107761316, 107761359, 107762405, 107762615, NtPOX2, 107762756, 107763371, 107765489, 107765515, 107765849, 107765883, 107766025, 107766070, 107766775, 107766849, 107767061, 107767062, 107767275, 107767292, 107767390, 107767816, 107768198, 107768677, 107768891, 107769001, 107769244, 107770279, 107770624, 107770743, 107770948, 107770988, 107771165, 107772308, 107772390, 107772520, peroxidase, 107774173, 107775196, 107775490, 107776183, 107776189, 107776268, 107776270, 107776863, 107776899, 107777026, 107777164, 107777207, 107777216, 107777482, 107777661, 107778124, 107778928, 107778977, 107779527, 107779768, 107779962, 107780913, 107781143, PER4-9, 107782876, 107782926, 107782985, 107783272, 107784126, 107784462, 107784515, 107784680, 107785114, 107785292, 107785744, 107786050, 107786414, 107786793, 107786855, 107787136, 107787258, 107787308, 107790005, 107790131, 107790346, 107791473, 107792316, 107792574, 107792575, 107793261, 107793453, 107793463, 107793661, 107793665, 107793805, 107793895, 107794019, 107794273, 107794292, 107794446, 107794678, 107794830, 107794907, 107795596, 107795909, 107796070, 107796071, 107796073, 107796338, 107796640, 107796839, 107797534, 107797651, 107797731, 107798000, 107798103, 107799209, 107799807, 107800469, 107800743, 107801381, 107801566, 107802038, 107804029, 107804614, 107804632, 107804876, 107805162, 107806372, 107806425, 107807056, 107807567, 107807967, 107808758, PER9-6, 107808890, 107808896, 107809480, 107809481, 107810284, 107810395, 107810411, 107810671, 107812376, 107812817, 107813617, 107813838, 107814038, 107814106, 107814252, 107815344, 107815364, 107816323, 107816368, NtPOX1, 107817021, 107818912, 107819395, 107819914, 107820136, 107820307, 107820554, 107821295, 107821570, 107822686, 107822799, 107823423, 107823597, 107823843, 107824082, 107824314, 107825319, 107826273, 107826400, 107826401, 107826490, 107827231, 107828945, 107828946, 107829648, 107829870, 107830366, TOPA, 107830975, 107831769, 107831771, 107831772, 107831773, 107831775, 107831776, 107831777, 107832240, 142161820, 142166576, 142168416, 142168417, 142170394, 142170591, 142171363, 142171367, 142177463, 142177484, 142177485, 142177486, 142177492, 142177493, 142178995, 142180245, 142181273, 142181274, 142181275; peroxiredoxin 6: 107810138, 107823604.
Sinapyl alcohol <=> Syringyl lignin (R03919, EC 1.11.1.7). Catalysed by peroxidase: 107758994, 107759554, 107759988, 107760781, 107760860, 107761201, 107761202, 107761204, 107761316, 107761359, 107762405, 107762615, NtPOX2, 107762756, 107763371, 107765489, 107765515, 107765849, 107765883, 107766025, 107766070, 107766775, 107766849, 107767061, 107767062, 107767275, 107767292, 107767390, 107767816, 107768198, 107768677, 107768891, 107769001, 107769244, 107770279, 107770624, 107770743, 107770948, 107770988, 107771165, 107772308, 107772390, 107772520, peroxidase, 107774173, 107775196, 107775490, 107776183, 107776189, 107776268, 107776270, 107776863, 107776899, 107777026, 107777164, 107777207, 107777216, 107777482, 107777661, 107778124, 107778928, 107778977, 107779527, 107779768, 107779962, 107780913, 107781143, PER4-9, 107782876, 107782926, 107782985, 107783272, 107784126, 107784462, 107784515, 107784680, 107785114, 107785292, 107785744, 107786050, 107786414, 107786793, 107786855, 107787136, 107787258, 107787308, 107790005, 107790131, 107790346, 107791473, 107792316, 107792574, 107792575, 107793261, 107793453, 107793463, 107793661, 107793665, 107793805, 107793895, 107794019, 107794273, 107794292, 107794446, 107794678, 107794830, 107794907, 107795596, 107795909, 107796070, 107796071, 107796073, 107796338, 107796640, 107796839, 107797534, 107797651, 107797731, 107798000, 107798103, 107799209, 107799807, 107800469, 107800743, 107801381, 107801566, 107802038, 107804029, 107804614, 107804632, 107804876, 107805162, 107806372, 107806425, 107807056, 107807567, 107807967, 107808758, PER9-6, 107808890, 107808896, 107809480, 107809481, 107810284, 107810395, 107810411, 107810671, 107812376, 107812817, 107813617, 107813838, 107814038, 107814106, 107814252, 107815344, 107815364, 107816323, 107816368, NtPOX1, 107817021, 107818912, 107819395, 107819914, 107820136, 107820307, 107820554, 107821295, 107821570, 107822686, 107822799, 107823423, 107823597, 107823843, 107824082, 107824314, 107825319, 107826273, 107826400, 107826401, 107826490, 107827231, 107828945, 107828946, 107829648, 107829870, 107830366, TOPA, 107830975, 107831769, 107831771, 107831772, 107831773, 107831775, 107831776, 107831777, 107832240, 142161820, 142166576, 142168416, 142168417, 142170394, 142170591, 142171363, 142171367, 142177463, 142177484, 142177485, 142177486, 142177492, 142177493, 142178995, 142180245, 142181273, 142181274, 142181275; peroxiredoxin 6: 107810138, 107823604.
2,3-Bisphospho-D-glycerate <=> 2-Phospho-D-glycerate. 2,3-Bisphospho-D-glycerate + H2O <=> 2-Phospho-D-glycerate + Orthophosphate (R09532, EC 3.1.3.80). Catalysed by multiple inositol-polyphosphate phosphatase / 2,3-bisphosphoglycerate 3-phosphatase: 107789799, 107801145, 107809225, 107832535.
D-Fructose 6-phosphate <=> D-Fructose 1,6-bisphosphate. Diphosphate + D-Fructose 6-phosphate <=> Orthophosphate + D-Fructose 1,6-bisphosphate (R00764, EC 2.7.1.90). Catalysed by diphosphate-dependent phosphofructokinase: 107761890, 107775390, 107779039, 107779770, 107780108, 107819205, 107819381.
D-Ribulose 5-phosphate <=> D-Ribulose. ATP + D-Ribulose <=> ADP + D-Ribulose 5-phosphate (R01526, EC 2.7.1.47). Catalysed by D-ribulokinase: 107788126, 107809307; D-ribulokinase: 107807835, 107811300.
GTP <=> GMP. GTP + H2O <=> GMP + Diphosphate (R00426, EC 3.6.1.9). Catalysed by ectonucleotide pyrophosphatase/phosphodiesterase family member 1/3: 107800907, 107819665.
GMP <=> GDP. GDP + H2O <=> GMP + Orthophosphate (R00328, EC 3.6.1.5). Catalysed by apyrase: 107771380, 107815554; apyrase: 107764352, 107769955, APY1, 107774476, 107783879, 107786853, 107798219, 107817214.
GDP <=> GTP. GTP + H2O <=> GDP + Orthophosphate (R00335, EC 3.6.1.5). Catalysed by apyrase: 107771380, 107815554; apyrase: 107764352, 107769955, APY1, 107774476, 107783879, 107786853, 107798219, 107817214.
GTP <=> Guanosine 3'-diphosphate 5'-triphosphate. ATP + GTP <=> AMP + Guanosine 3'-diphosphate 5'-triphosphate (R00429, EC 2.7.6.5). Catalysed by GTP pyrophosphokinase: RSH2 (107761649), 107777673, NtRSH4 (107779146), 107782892, 107798088, NtRSH1 (107802050), 107823618, 107830419.
Guanosine 3'-diphosphate 5'-triphosphate <=> Guanosine 3',5'-bis(diphosphate). Guanosine 3'-diphosphate 5'-triphosphate + H2O <=> Guanosine 3',5'-bis(diphosphate) + Orthophosphate (R03409, EC 3.6.1.11). Catalysed by exopolyphosphatase: 107797333, 107802994.
GDP <=> GTP. GTP + Pyruvate <=> GDP + Phosphoenolpyruvate (R00430, EC 2.7.1.40). Catalysed by pyruvate kinase: 107760370, 107761670, 107773422, 107777547, 107778911, 107782907, 107783505, 107787533, 107794535, PK, 107799668, 107803077, 107803087, 107807979, 107811831, 107818508, 107820699, 107821513, PKTL7, 107824278, 107827388, 107830388, 107830802.
GTP <=> 3',5'-Cyclic GMP. GTP <=> 3',5'-Cyclic GMP + Diphosphate (R00434, EC 4.6.1.2). Catalysed by phytosulfokine receptor 1: 107811761, 107813269; leucine-rich repeat receptor-like protein kinase PEPR: 107762392.
Guanine <=> GMP. GMP + Diphosphate <=> Guanine + 5-Phospho-alpha-D-ribose 1-diphosphate (R01229, EC 2.4.2.8). Catalysed by hypoxanthine phosphoribosyltransferase: 107768980, 107811442.
Xanthine <=> Xanthosine 5'-phosphate. Xanthosine 5'-phosphate + Diphosphate <=> Xanthine + 5-Phospho-alpha-D-ribose 1-diphosphate (R02142, EC 2.4.2.8). Catalysed by hypoxanthine phosphoribosyltransferase: 107768980, 107811442.
Xanthosine 5'-phosphate <=> Xanthosine. Xanthosine 5'-phosphate + H2O <=> Xanthosine + Orthophosphate (R02719, EC 3.1.3.5). Catalysed by 5'/3'-nucleotidase: 107785519, 107786271, 107799132, 107800420, 107819473, 107822872, 107825669, 107827844.
1,7-Dimethylxanthine <=> 1,7-Dimethyluric acid. 1,7-Dimethylxanthine + Oxygen + H2O <=> 1,7-Dimethyluric acid + Hydrogen peroxide (R07977, EC 1.17.3.2). Catalysed by xanthine dehydrogenase/oxidase: 107762161, 107795439.
dGTP <=> dGMP. dGTP + H2O <=> dGMP + Diphosphate (R01855, EC 3.6.1.-). Catalysed by XTP/dITP diphosphohydrolase: 107767540, 107783471, 107827163.
Deoxyguanosine <=> dGMP. dGMP + H2O <=> Deoxyguanosine + Orthophosphate (R01968, EC 3.1.3.5, 3.1.3.89). Catalysed by 5'/3'-nucleotidase: 107785519, 107786271, 107799132, 107800420, 107819473, 107822872, 107825669, 107827844; 5'-deoxynucleotidase: 107762621, 107800937, 107814067, 107817745, 107832532.
Dihydrofolate <=> Folate. Dihydrofolate + NAD+ <=> Folate + NADH + H+ (R02235, EC 1.5.1.3). Catalysed by dihydrofolate reductase / thymidylate synthase: 107792811, 107794251.
Folate <=> Tetrahydrofolate. Tetrahydrofolate + 2 NAD+ <=> Folate + 2 NADH + 2 H+ (R00937, EC 1.5.1.3). Catalysed by dihydrofolate reductase / thymidylate synthase: 107792811, 107794251.
Tetrahydrofolate <=> 10-Formyltetrahydrofolate. 10-Formyltetrahydrofolate + H2O <=> Formate + Tetrahydrofolate (R00944, EC 3.5.1.10). Catalysed by formyltetrahydrofolate deformylase: 107770420, 107802862, 107802892, 107817943.
Folinic acid <=> 5,10-Methenyltetrahydrofolate. ATP + Folinic acid + H+ <=> ADP + Orthophosphate + 5,10-Methenyltetrahydrofolate (R02301, EC 6.3.3.2). Catalysed by 5-formyltetrahydrofolate cyclo-ligase: 107760549, 107760804, 107788183, 107796143, 107813891, 107813911, 107816621, 107818051.
Tetrahydrofolate <=> 10-Formyltetrahydrofolate. L-Methionyl-tRNA + 10-Formyltetrahydrofolate <=> Tetrahydrofolate + N-Formylmethionyl-tRNA (R03940, EC 2.1.2.9). Catalysed by methionyl-tRNA formyltransferase: 107777949, 107831178.
Tetrahydrofolate <=> 5,10-Methenyltetrahydrofolate. 5'-Phosphoribosylglycinamide + 5,10-Methenyltetrahydrofolate + H2O <=> 5'-Phosphoribosyl-N-formylglycinamide + Tetrahydrofolate (R04326, EC 2.1.2.2). Catalysed by phosphoribosylglycinamide formyltransferase: 107803256, 107819794, 142166170.
Folate <=> Tetrahydrofolate. Tetrahydrofolate + 2 NADP+ <=> Folate + 2 NADPH + 2 H+ (R00940, EC 1.5.1.3). Catalysed by dihydrofolate reductase / thymidylate synthase: 107792811, 107794251.
Dihydrofolate <=> Folate. Dihydrofolate + NADP+ <=> Folate + NADPH + H+ (R02236, EC 1.5.1.3). Catalysed by dihydrofolate reductase / thymidylate synthase: 107792811, 107794251.
Methanethiol <=> Hydrogen sulfide. Methanethiol + Oxygen + H2O <=> Hydrogen sulfide + Formaldehyde + Hydrogen peroxide (R01851, EC 1.8.3.4). Catalysed by methanethiol oxidase: 107765905, 107791028, 107826302.
Thiosulfate <=> Sulfite. Thiosulfate + Cyanide ion <=> Sulfite + Thiocyanate (R01931, EC 2.8.1.1). Catalysed by thiosulfate/3-mercaptopyruvate sulfurtransferase: 107787523, 107787829, 107807669, 107811870.
Sulfate <=> Adenylyl sulfate. ADP + Sulfate <=> Orthophosphate + Adenylyl sulfate (R00530, EC 2.7.7.5). Catalysed by sulfate adenylyltransferase (ADP) / adenylylsulfatase: 107797414, 107815932.
ADP <=> AMP. ADP + H2O <=> AMP + Orthophosphate (R00122, EC 3.6.1.5). Catalysed by apyrase: 107771380, 107815554; apyrase: 107764352, 107769955, APY1, 107774476, 107783879, 107786853, 107798219, 107817214.
AMP <=> Adenosine. ATP + Adenosine <=> ADP + AMP (R00185, EC 2.7.1.20). Catalysed by adenosine kinase: 107786763, 107790330, 107806529, 107831395.
AMP <=> Adenine. AMP + Diphosphate <=> Adenine + 5-Phospho-alpha-D-ribose 1-diphosphate (R00190, EC 2.4.2.7). Catalysed by adenine phosphoribosyltransferase: 107759759, 107764026, 107764701, 107775793, 107784710, 107787030, 107789307.
ATP <=> AMP. ATP + H2O <=> AMP + Diphosphate (R00087, EC 3.6.1.9). Catalysed by ectonucleotide pyrophosphatase/phosphodiesterase family member 1/3: 107800907, 107819665.
dATP <=> dADP. dATP + Pyruvate <=> dADP + Phosphoenolpyruvate (R01138, EC 2.7.1.40). Catalysed by pyruvate kinase: 107760370, 107761670, 107773422, 107777547, 107778911, 107782907, 107783505, 107787533, 107794535, PK, 107799668, 107803077, 107803087, 107807979, 107811831, 107818508, 107820699, 107821513, PKTL7, 107824278, 107827388, 107830388, 107830802.
dADP <=> dAMP. ATP + dAMP <=> ADP + dADP (R01547, EC 2.7.4.3). Catalysed by adenylate kinase: 107762502, 107770764, 107772238, 107778794, 107784862, 107798713, 107800414, 107804652, 107805011, 107805684, 107805894, 107806756, 107809513, 107815755, 107826177, 107831281, 107831765; adenylate kinase: 107773218, 107811334.
dAMP <=> Deoxyadenosine. dAMP + H2O <=> Deoxyadenosine + Orthophosphate (R02088, EC 3.1.3.5, 3.1.3.89). Catalysed by 5'/3'-nucleotidase: 107785519, 107786271, 107799132, 107800420, 107819473, 107822872, 107825669, 107827844; 5'-deoxynucleotidase: 107762621, 107800937, 107814067, 107817745, 107832532.
Sulfate <=> Adenylyl sulfate. Adenylyl sulfate + H2O <=> AMP + Sulfate (R00531, EC 3.6.2.1). Catalysed by sulfate adenylyltransferase (ADP) / adenylylsulfatase: 107797414, 107815932.
Sulfite <=> Sulfate. Sulfite + Oxygen + H2O <=> Sulfate + Hydrogen peroxide (R00533, EC 1.8.3.1). Catalysed by sulfite oxidase: SO (107781030), 107785151, 107796935.
S-Sulfanylglutathione <=> Sulfite. S-Sulfanylglutathione + Oxygen + H2O <=> Glutathione + Sulfite (R08678, EC 1.13.11.18). Catalysed by sulfur dioxygenase: 107770044, 107771480, 107815688, 107831711.
L-Methionine <=> Methanethiol. L-Methionine + H2O <=> Methanethiol + Ammonia + 2-Oxobutanoate (R00654, EC 4.4.1.11). Catalysed by methionine-gamma-lyase: 107759737, 107767855, 107799551, 107818807.
Phytyl diphosphate <=> Geranylgeranyl diphosphate. Geranylgeranyl diphosphate + 3 H+ + 3 NADPH <=> Phytyl diphosphate + 3 NADP+ (R02063, EC 1.3.1.83). Catalysed by geranylgeranyl diphosphate/geranylgeranyl-bacteriochlorophyllide a reductase: 107769989, chlP (107783257), 107803012, GGR (107830453).
1-(5'-Phosphoribosyl)-5-amino-4-imidazolecarboxamide <=> 5-Amino-4-imidazolecarboxyamide. 1-(5'-Phosphoribosyl)-5-amino-4-imidazolecarboxamide + Diphosphate <=> 5-Amino-4-imidazolecarboxyamide + 5-Phospho-alpha-D-ribose 1-diphosphate (R04378, EC 2.4.2.7). Catalysed by adenine phosphoribosyltransferase: 107759759, 107764026, 107764701, 107775793, 107784710, 107787030, 107789307.
IMP <=> Hypoxanthine. IMP + Diphosphate <=> Hypoxanthine + 5-Phospho-alpha-D-ribose 1-diphosphate (R01132, EC 2.4.2.8). Catalysed by hypoxanthine phosphoribosyltransferase: 107768980, 107811442.
Dimethylallyl diphosphate <=> tRNA containing 6-isopentenyladenosine. Dimethylallyl diphosphate + tRNA adenine <=> Diphosphate + tRNA containing 6-isopentenyladenosine (R01122, EC 2.5.1.75). Catalysed by tRNA dimethylallyltransferase: 107782133, 107819295, 107820638, 107820976.
Dimethylallyl diphosphate <=> Isopentenyladenosine-5'-triphosphate. Dimethylallyl diphosphate + ATP <=> Isopentenyladenosine-5'-triphosphate + Diphosphate (R08051, EC 2.5.1.112). Catalysed by adenylate dimethylallyltransferase (cytokinin synthase): 107760037, 107766196, 107781850, 107786090, 107792663, 107795022, 107805874, 107811981, 107813740, 107814501, 107816040, 107818758, 107821104.
Isopentenyladenosine-5'-triphosphate <=> trans-Zeatin riboside triphosphate. Isopentenyladenosine-5'-triphosphate + [Reduced NADPH---hemoprotein reductase] + Oxygen <=> trans-Zeatin riboside triphosphate + [Oxidized NADPH---hemoprotein reductase] + H2O (R08053). Catalysed by cytokinin trans-hydroxylase: 107766411, 107810781.
